One subsystem of Lactobacillus reuteri strain UBA625 (Tjmoutinho/Lactobacillus), a genome-scale metabolic model of Limosilactobacillus reuteri: 13 reactions and 9 genes.
The model file names no subsystems; reactions are grouped by the subsystem or pathway that their identifiers have in BiGG, VMH, KEGG or MetaCyc, so a group may be only a fragment of its pathway.

1. UDPglucose 4-epimerase, EC 5.1.3.2
   UDP-glucose ⇌ UDP-galactose  (cytosol)
   Genes: 1598_._348_._peg_._455

2. UDP-D-galactopyranose furanomutase, EC 5.4.99.9
   UDP-galactose ⇌ UDP-D-galacto-1,4-furanose  (cytosol)
   Genes: 1598_._348_._peg_._226

3. D-Galactose 6-phosphate ketol-isomerase, EC 5.3.1.26
   6-Phospho-D-galactose ⇌ D-Tagatose 6-phosphate  (cytosol)
   Genes: 1598_._348_._peg_._604

4. UTP:D-Tagatose 6-phosphate 1-phosphotransferase, EC 2.7.1.11
   UTP + D-Tagatose 6-phosphate ⇌ UDP + H+ + D-Tagatose 1,6-biphosphate  (cytosol)
   Genes: 1598_._348_._peg_._1240 or 1598_._348_._peg_._320

5. CTP:D-Tagatose 6-phosphate 1-phosphotransferase, EC 2.7.1.11
   CTP + D-Tagatose 6-phosphate ⇌ H+ + CDP + D-Tagatose 1,6-biphosphate  (cytosol)
   Genes: 1598_._348_._peg_._1240 or 1598_._348_._peg_._320

6. ATP:D-tagatose-6-phosphate 1-phosphotransferase, EC 2.7.1.11, 2.7.1.144, 2.7.1.56
   ATP + D-Tagatose 6-phosphate ⇌ ADP + H+ + D-Tagatose 1,6-biphosphate  (cytosol)
   Genes: 1598_._348_._peg_._1240 or 1598_._348_._peg_._320

7. ITP:D-Tagatose 6-phosphate 1-phosphotransferase, EC 2.7.1.11
   ITP + D-Tagatose 6-phosphate ⇌ H+ + IDP + D-Tagatose 1,6-biphosphate  (cytosol)
   Genes: 1598_._348_._peg_._1240 or 1598_._348_._peg_._320

8. a-galactosidase (stachyose), EC 3.2.1.22
   H2O + Stachyose → Galactose + Melitose  (cytosol)
   Genes: 1598_._348_._peg_._1352 or 1598_._348_._peg_._229

9. melibiose galactohydrolase, EC 3.2.1.22
   H2O + Melibiose ⇌ D-Glucose + Galactose  (cytosol)
   Genes: 1598_._348_._peg_._1352 or 1598_._348_._peg_._229

10. Raffinose galactohydrolase, EC 3.2.1.22
   H2O + Melitose → Sucrose + Galactose  (cytosol)
   Genes: 1598_._348_._peg_._1352 or 1598_._348_._peg_._229

11. sucrose glucohydrolase, EC 3.2.1.10, 3.2.1.20, 3.2.1.48
   H2O + Sucrose → D-Glucose + D-Fructose  (cytosol)
   Genes: 1598_._348_._peg_._1408

12. 2-dehydro-3-deoxy-D-galactonate-6-phosphate D-glyceraldehyde-3-phosphate-lyase (pyruvate-forming), EC 4.1.2.21, 4.1.2.55
   2-Dehydro-3-deoxy-D-galactonate 6-phosphate ⇌ Pyruvate + Glyceraldehyde3-phosphate  (cytosol)
   Genes: 1598_._348_._peg_._312

13. rxn03838, EC 3.2.1.22
   H2O + Manninotriose → Galactose + Melibiose  (cytosol)
   Genes: 1598_._348_._peg_._1352 or 1598_._348_._peg_._229

Subsystem: Galactose metabolism